L-valine degradation I in an organism or community that the file does not name
Subsystem of filtered-Reactions.tbl (DriesClose/Validation-PaRMMoSaHN), a genome-scale metabolic model of an organism or community that the file does not name. It holds 10 reactions and 8 genes.

reaction | equation | compartment | EC | gene rule | PMID
rxn00806_c0: L-Leucine:2-oxoglutarate aminotransferase | 2-Oxoglutarate + L-Leucine ⇌ L-Glutamate + 4MOP | cytosol | 2.6.1.42 | NOEMGP_12645 | -
rxn00903_c0: L-Valine:2-oxoglutarate aminotransferase | 2-Oxoglutarate + L-Valine ⇌ L-Glutamate + 3-Methyl-2-oxobutanoate | cytosol | 2.6.1.42 | NOEMGP_12645 | -
rxn01575_c0: L-Isoleucine:2-oxoglutarate aminotransferase | 2-Oxoglutarate + L-Isoleucine ⇌ L-Glutamate + 3MOP | cytosol | 2.6.1.42 | NOEMGP_12645 | -
rxn02269_c0: (S)-3-methyl-2-oxopentanoate:NAD+ 2-oxidoreductase (CoA-methylbutanoylating) | NAD + CoA + 3MOP → CO2 + NADH + 2-Methylbutyryl-CoA | cytosol | 1.2.1.25 | NOEMGP_03850 or NOEMGP_05915 | -
rxn00899_c0: 3-methyl-2-oxobutanoate:NAD+ oxidoreductase (CoA-mehtylpropanoylating) | NAD + CoA + 3-Methyl-2-oxobutanoate → CO2 + NADH + Isobutyryl-CoA | cytosol | 1.2.1.25 | NOEMGP_03850 or NOEMGP_05915 | -
rxn01207_c0: 4-methyl-2-oxopentanoate:NAD+ oxidoreductase (CoA-mehtylpropanoylating) | NAD + CoA + 4MOP → CO2 + NADH + Isovaleryl-CoA | cytosol | 1.2.1.25 | NOEMGP_03850 or NOEMGP_05915 | -
rxn02167_c0: (S)-3-Hydroxybutanoyl-CoA hydro-lyase | (S)-3-Hydroxybutyryl-CoA ⇌ H2O + Crotonyl-CoA | cytosol | 4.2.1.150 | - | -
rxn02168_c0: (3R)-3-Hydroxybutanoyl-CoA hydro-lyase | (R)-3-Hydroxybutanoyl-CoA ⇌ H2O + Crotonyl-CoA | cytosol | 4.2.1.150 | - | -
rxn03874_c0: rxn03874 | H+ + H2O + Crotonyl-CoA ⇌ 3-Hydroxybutanoyl-CoA | cytosol | 4.2.1.150 | - | -
rxn02267_c0: 2-methyl-branched-chain-acyl-CoA:NAD+ 2-oxidoreductase | H+ + NADH + Tiglyl-CoA → NAD + 2-Methylbutyryl-CoA | cytosol | 1.3.8.5, 1.3.1.52 | NOEMGP_08315 or NOEMGP_09935 or NOEMGP_10630 or NOEMGP_10690 or NOEMGP_13935 | -